Porphyrin and chlorophyll metabolism in Campylobacter jejuni subsp. jejuni NCTC 11168 = ATCC 700819
Subsystem of KBase model GCF_000009085.1, a genome-scale metabolic model of Campylobacter jejuni subsp. jejuni NCTC 11168 = ATCC 700819. It holds 21 reactions and 10 genes.
The model file names no subsystems; reactions are grouped by the subsystem or pathway that their identifiers have in BiGG, VMH, KEGG or MetaCyc, so a group may be only a fragment of its pathway.

reaction | equation | compartment | EC | gene rule | PMID
rxn03384_c0: Uroporphyrinogen I carboxy-lyase | 4 H+ + UroporphyrinogenI <-> 4 CO2 + CoproporphyrinogenI | cytosol | 4.1.1.37 | hemE [Cj1243] | -
rxn00029_c0: 5-aminolevulinate hydro-lyase (adding 5-aminolevulinate and cyclizing; porphobilinogen-forming) | 2 5-Aminolevulinate -> 2 H2O + H+ + Porphobilinogen | cytosol | 4.2.1.24 | hemB [Cj0995c] | -
rxn00060_c0: porphobilinogen:(4-[2-carboxyethyl]-3-[carboxymethyl]pyrrol-2-yl)methyltransferase (hydrolysing) | H2O + 4 Porphobilinogen -> 4 NH3 + Hydroxymethylbilane | cytosol | 2.5.1.61, 4.3.1.8 | hemC [Cj0545] | -
rxn02264_c0: Hydroxymethylbilane hydro-lyase(cyclizing) | Hydroxymethylbilane <-> H2O + UroporphyrinogenIII | cytosol | 4.2.1.75 | hemD [Cj1080c] | -
rxn02288_c0: Uroporphyrinogen-III carboxy-lyase | 4 H+ + UroporphyrinogenIII <-> 4 CO2 + CoproporphyrinogenIII | cytosol | 4.1.1.37 | hemE [Cj1243] | -
rxn04704_c0: coproporphyrinogen-III:S-adenosyl-L-methionine oxidoreductase(decarboxylating) | 2 S-Adenosyl-L-methionine + CoproporphyrinogenIII <-> 2 CO2 + 2 L-Methionine + ProtoporphyrinogenIX + 2 5'-Deoxyadenosine | cytosol | 1.3.98.3, 1.3.99.22 | hemN [Cj0992c] | -
rxn02303_c0: Coproporphyrinogen:oxygen oxidoreductase(decarboxylating) | O2 + 2 H+ + CoproporphyrinogenIII <-> 2 H2O + 2 CO2 + ProtoporphyrinogenIX | cytosol | 1.3.3.3 | Cj0580c | -
rxn02304_c0: Protoporphyrinogen-IX:oxygen oxidoreductase | 3 O2 + 2 ProtoporphyrinogenIX -> 6 H2O + 2 Protoporphyrin | cytosol | 1.3.3.4 | - | -
rxn00224_c0: protoheme ferro-lyase (protoporphyrin-forming) | Protoporphyrin + Fe2+ <-> Heme + 2 H+ | cytosol | 4.99.1.1 | hemH [Cj0503c] | -
rxn02287_c0: S-Adenosyl-L-methionine:uroporphyrin-III C-methyltransferase | 2 S-Adenosyl-L-methionine + UroporphyrinogenIII -> 2 S-Adenosyl-homocysteine + H+ + Precorrin 2 | cytosol | 2.1.1.107 | - | -
rxn02774_c0: S-Adenosyl-L-methionine:uroporphyrin-III C-methyltransferase | NAD + Precorrin 2 -> NADH + 2 H+ + Sirohydrochlorin | cytosol | 1.3.1.76 | - | -
rxn02056_c0: S-Adenosyl-L-methionine:uroporphyrin-III C-methyltransferase | Sirohydrochlorin + Fe2+ -> 2 H+ + Siroheme | cytosol | 4.99.1.4 | - | -
rxn01629_c0: (S)-4-Amino-5-oxopentanoate 4,5-aminomutase | 5-Aminolevulinate <-> L-Glutamate1-semialdehyde | cytosol | 5.4.3.8 | hemL [Cj0853c] | -
rxn06591_c0: L-glutamate-semialdehyde: NADP+ oxidoreductase(L-glutamyl-tRNA(Glu)-forming) | NADPH + H+ + L-Glutamyl-tRNA-Glu <-> NADP + L-Glutamate1-semialdehyde + tRNA-Glu | cytosol | 1.2.1.70 | hemA [Cj0542] | -
rxn06937_c0: L-Glutamate:tRNA(Glu) ligase (AMP-forming) | ATP + L-Glutamate + tRNA-Glu -> PPi + AMP + H+ + L-Glutamyl-tRNA-Glu | cytosol | 6.1.1.17, 6.1.1.24 | gltX [Cj1288c] | -
rxn02897_c0: Nicotinate-nucleotide:dimethylbenzimidazole phospho-D-ribosyltransferase | Nicotinate ribonucleotide + Dimethylbenzimidazole -> H+ + Niacin + alpha-Ribazole 5'-phosphate | cytosol | 2.4.2.21 | - | -
rxn03150_c0: alpha-ribazole 5-phosphate phosphatase | H2O + alpha-Ribazole 5'-phosphate -> Phosphate + alpha-Ribazole | cytosol | 3.1.3.73 | - | -
rxn03538_c0: Adenosylcobalamin 5'-phosphate synthase | alpha-Ribazole + Adenosylcobinamide-GDP -> H+ + GMP + Calomide | cytosol | 2.7.8.26 | - | -
rxn05029_c0: ATP:cobinamide Cobeta-adenosyltransferase | ATP + H+ + Cobinamide -> Triphosphate + Adenosyl cobinamide | cytosol | 2.5.1.17 | - | -
rxn03536_c0: Adenosyl cobinamide kinase | ATP + Adenosyl cobinamide -> ADP + H+ + Adenosyl cobinamide phosphate | cytosol | 2.7.1.156 | - | -
rxn03537_c0: Adenosyl cobinamide phosphate guanyltransferase | GTP + Adenosyl cobinamide phosphate -> PPi + H+ + Adenosylcobinamide-GDP | cytosol | 2.7.7.62 | - | -

Genes: hemE, hemC, hemD, gltX, hemB, hemL, hemN, Cj0580c, hemA, hemH